Carbohydrates and related molecules in Blautia obeum 2789STDY5608838
Subsystem of EMBL GEMs Blautia obeum 2789STDY5608838, a genome-scale metabolic model of Blautia obeum 2789STDY5608838. It holds 4 reactions and 5 genes.
The model file names no subsystems; reactions are grouped by the subsystem or pathway that their identifiers have in BiGG, VMH, KEGG or MetaCyc, so a group may be only a fragment of its pathway.

- L-Arabinose + H+ + NADPH <-> NADP+ + L Arabinitol in the cytosol. Arabinose reductase (EC 1.1.1.2, 1.1.1.21), encoded by WP_055052597.1.
- H2O + Formamide -> Formate + Ammonium in the cytosol. FORAMD (EC 3.5.1.49), encoded by WP_055053642.1.
- 3 H2O + Alpha L Arabinan -> 3 L-Arabinose in the extracellular space. Alpha N arabinofuranosidase, encoded by WP_055053323.1 or WP_055053327.1.
- 2 H2O + Dextrin -> 2 D-Glucose in the cytosol. Maltodextrin glucosidase  dextrin, encoded by WP_008705739.1.